One subsystem of GCF_019131515.1 (pascalaldo/bigg_models_data), a genome-scale metabolic model of an organism or community that the file does not name: 3 reactions and 2 genes.
The model file names no subsystems; reactions are grouped by the subsystem or pathway that their identifiers have in BiGG, VMH, KEGG or MetaCyc, so a group may be only a fragment of its pathway.

1. Adenylate kinase (d form)
   DAMP + DATP <-> 2 DADP  (cytosol)
   Genes: CLOINNGCF_019131515_00840

2. ADPglucose diphosphatase, EC 3.6.1.13, 3.6.1.21, 3.6.1.9
   ADPglucose + H2O -> AMP + D-Glucose 1-phosphate + 2 H+  (cytosol)

3. Nucleoside-diphosphate kinase (ATP dIDP), EC 2.7.4.6
   ATP + DIDP; 2'-deoxyinosine-5'-diphosphate(3-) <-> ADP + DITP(4-)  (cytosol)
   Genes: CLOINNGCF_019131515_07170

Genes: CLOINNGCF_019131515_00840, CLOINNGCF_019131515_07170

Subsystem: Nucleotides